One subsystem of CLIB215 (cdanielmachado/yeast_36_strains), a genome-scale metabolic model of Saccharomyces cerevisiae S288C: 3 reactions and 5 genes.
The model file names no subsystems; reactions are grouped by the subsystem or pathway that their identifiers have in BiGG, VMH, KEGG or MetaCyc, so a group may be only a fragment of its pathway.

reaction | equation | compartment | EC | gene rule | PMID
Heme O synthase  mitochondrial | Farnesyl diphosphate + H2O + Protoheme C34H30FeN4O4 → Heme O C49H56FeN4O5 + Diphosphate | mitochondria | 2.5.1.- | COX10 [YPL172C] | -
Heme O monooxygenase  mitochondrial | Heme O C49H56FeN4O5 + NADH + O2 → H2O + Heme A C49H55FeN4O6 + NAD+ | mitochondria | - | COX15 [YER141W] and ARH1 [YDR376W] and YAH1 [YPL252C] | -
Sirohydrochlorin dehydrogenase | Dihydrosirohydrochlorin + NADP+ → H+ + NADPH + Sirohydrochlorin | cytosol | - | MET8 [YBR213W] | -

Genes: COX15, ARH1, YAH1, COX10, MET8

Subsystem: Porphyrin and chlorophyll metabolism